Organism: Bos taurus
Category: Metabolite Pathway / Metabolic
Propagated by homology from SMP0016655

## Description
A triglyceride (TG, triacylglycerol, TAG, or triacylglyceride) is an ester derived from glycerol and three fatty acids. Triglycerides are the main constituents of body fat in humans and other animals, as well as vegetable fat. They are also present in the blood to enable the bidirectional transference of adipose fat and blood glucose from the liver, and are a major component of human skin oils. (Wikipedia) De novo biosynthesis of triglycerides is also known as the phosphatidic acid pathway, and it is mainly associated with the liver and adipose tissue. All membrane-localized enzymes are coloured dark green in the image. First, dihydroxyacetone phosphate (or glycerone phosphate) from glycolysis is used by the cytosolic enzyme glycerol-3-phosphate dehydrogenase [NAD(+)] to synthesize sn-glycerol 3-phosphate. Second, the mitochondrial outer membrane enzyme glycerol-3-phosphate acyltransferase esterifies an acyl-group to the sn-1 position of sn-glycerol 3-phosphate to form 1-acyl-sn-glycerol 3-phosphate (lysophosphatidic acid or LPA). The next three steps are localized to the endoplasmic reticulum membrane. The enzyme 1-acyl-sn-glycerol-3-phosphate acyltransferase converts LPA into phosphatidic acid (1,2-diacyl-sn-glycerol 3-phosphate) by esterifying an acyl-group to the sn-2 position of the glycerol backbone. Next, magnesium-dependent phosphatidate phosphatase catalyzes the conversion of phosphatidic acid into diacylglycerol. Last, the enzyme diacylglycerol O-acyltransferase synthesizes triacylglycerol from diacylglycerol and a fatty acyl-CoA.

## Reactions among these elements
1. Dihydroxyacetone phosphate + NADH => Glycerol 3-phosphate + NAD; catalysed by Glycerol-3-phosphate dehydrogenase [NAD(+)], cytoplasmic (GPD1)
2. Tetradecanoyl-CoA  + Glycerol 3-phosphate => Coenzyme A + LysoPA(14:0/0:0); catalysed by Glycerol-3-phosphate acyltransferase (GNPAT), glycerol-3-phosphate acyltransferase
3. LysoPA(14:0/0:0) + Arachidonyl-CoA => Coenzyme A + PA(14:0/20:4(5Z,8Z,11Z,14Z)); catalysed by 1-Acyl-sn-glycerol-3-phosphate acyltransferase (AGPAT1)
4. PA(14:0/20:4(5Z,8Z,11Z,14Z)) + Water => DG(14:0/20:4(5Z,8Z,11Z,14Z)/0:0) + Phosphate; catalysed by Phosphatidate phosphatase

## Proteins
Glycerol-3-phosphate dehydrogenase [NAD(+)], cytoplasmic (GPD1, Q5EA88)

## Metabolites
Arachidonyl-CoA; Coenzyme A; DG(14:0/20:4(5Z,8Z,11Z,14Z)/0:0); Dihydroxyacetone phosphate; Glycerol 3-phosphate; Hydrogen Ion; LysoPA(14:0/0:0); NAD; NADH; PA(14:0/20:4(5Z,8Z,11Z,14Z)); Phosphate; Tetradecanoyl-CoA ; TG(14:0/20:4(5Z,8Z,11Z,14Z)/16:0); Water

## References
PMID 16305752, PMID 16276094, PMID 11860120, PMID 19393038, PMID 11827942, PMID 12077321

Pathway: De Novo Triacylglycerol Biosynthesis TG(14:0/20:4(5Z,8Z,11Z,14Z)/16:0) (SMP0151241)